One subsystem of Neisseria meningitidis MC58 (ModelSEED/ProjectNotebooks), a genome-scale metabolic model of Neisseria meningitidis MC58: 6 reactions and 11 genes.
The model file names no subsystems; reactions are grouped by the subsystem or pathway that their identifiers have in BiGG, VMH, KEGG or MetaCyc, so a group may be only a fragment of its pathway.

1. dTTP:alpha-D-glucose-1-phosphate thymidylyltransferase, EC 2.7.7.24
   TTP + Glucose-1-phosphate <=> dTDPglucose + PPi  (cytosol)
   Genes: peg_77 or peg_60

2. dTDPglucose 4,6-hydro-lyase, EC 4.2.1.46
   dTDPglucose => H2O + dTDP-4-oxo-6-deoxy-D-glucose  (cytosol)
   Genes: peg_62 or peg_76 or peg_75 or peg_61

3. dTDP-4-dehydro-6-deoxy-D-glucose 3,5-epimerase, EC 5.1.3.13
   dTDP-4-oxo-6-deoxy-D-glucose <=> dTDP-4-oxo-L-rhamnose  (cytosol)
   Genes: peg_78 or peg_2081

4. dTDP-6-deoxy-L-mannose:NADP+ 4-oxidoreductase, EC 1.1.1.133
   NADP + dTDP-rhamnose <=> dTDP-4-oxo-L-rhamnose + NADPH + H+  (cytosol)
   Genes: peg_732

5. ATP:D-glucose 6-phosphotransferase, EC 2.7.1.1, 2.7.1.2
   ATP + D-Glucose <=> ADP + D-glucose-6-phosphate  (cytosol)
   Genes: peg_1338

6. 1D-myo-Inositol 3-phosphate phosphahydrolase, EC 3.1.3.25
   H2O + Inositol 3-phosphate => L-Inositol + Phosphate + H+  (cytosol)
   Genes: peg_1299

Subsystem: Streptomycin biosynthesis